diacylglycerol synthesis, chloroplast in an organism or community that the file does not name
Subsystem of Model Exported from COBRA Toolbox (emilpaulitz/PCM), a genome-scale metabolic model of an organism or community that the file does not name. It holds 5 reactions and 1 gene.

- H2O, water [chloroplast] + [GP1001] PA(16:0/16:0) [chloroplastMembrane] -> Orthophosphate [chloroplast] + [GL0201] DG(16:0/16:0) [chloroplastMembrane]. phosphatic acid phosphatase (EC 3.1.3.4), encoded by ATTsu_0_5G65250. PMID 17652095. KEGG R02239; MetaNetX MNXR147572.
- H2O, water [chloroplast] + [GP1001] PA(18:1(9Z)/16:0), prokaryotic [chloroplastMembrane] -> Orthophosphate [chloroplast] + [GL0201] DG(18:1(9Z)/16:0), prokaryotic [chloroplastMembrane]. phosphatic acid phosphatase (EC 3.1.3.4), encoded by ATTsu_0_5G65250. PMID 17652095. KEGG R02239; MetaNetX MNXR147572.
- H2O, water [chloroplast] + [GP1001] PA(16:0/18:2(9Z,12Z)), eukaryotic [chloroplastMembrane] -> Orthophosphate [chloroplast] + [GL0201] DG(16:0/18:2(9Z,12Z)), eukaryotic [chloroplastMembrane]. phosphatic acid phosphatase (EC 3.1.3.4), encoded by ATTsu_0_5G65250. PMID 17652095. KEGG R02239; MetaNetX MNXR147572.
- H2O, water [chloroplast] + [GP1001] PA(18:2(9Z,12Z)/18:2(9Z,12Z)) [chloroplastMembrane] -> Orthophosphate [chloroplast] + [GL0201] DG(18:2(9Z,12Z)/18:2(9Z,12Z)) [chloroplastMembrane]. phosphatic acid phosphatase (EC 3.1.3.4), encoded by ATTsu_0_5G65250. PMID 17652095. KEGG R02239; MetaNetX MNXR147572.
- H2O, water [chloroplast] + [GP1001] PA(18:1(9Z)_18:2(9Z,12Z)) [chloroplastMembrane] -> Orthophosphate [chloroplast] + [GL0201] DG(18:1(9Z)_18:2(9Z,12Z)) [chloroplastMembrane]. phosphatic acid phosphatase (EC 3.1.3.4), encoded by ATTsu_0_5G65250. PMID 17652095. KEGG R02239; MetaNetX MNXR147572.